De Novo Triacylglycerol Biosynthesis TG(14:1(9Z)/22:2(13Z,16Z)/16:1(9Z)) (PW172264)

Organism: Rattus norvegicus
Category: Metabolic
Propagated by homology from PW021876

Description
A triglyceride (TG, triacylglycerol, TAG, or triacylglyceride) is an ester derived from glycerol and three fatty acids. Triglycerides are the main constituents of body fat in humans and other animals, as well as vegetable fat. They are also present in the blood to enable the bidirectional transference of adipose fat and blood glucose from the liver, and are a major component of human skin oils. (Wikipedia) De novo biosynthesis of triglycerides is also known as the phosphatidic acid pathway, and it is mainly associated with the liver and adipose tissue. All membrane-localized enzymes are coloured dark green in the image. First, dihydroxyacetone phosphate (or glycerone phosphate) from glycolysis is used by the cytosolic enzyme glycerol-3-phosphate dehydrogenase [NAD(+)] to synthesize sn-glycerol 3-phosphate. Second, the mitochondrial outer membrane enzyme glycerol-3-phosphate acyltransferase esterifies an acyl-group to the sn-1 position of sn-glycerol 3-phosphate to form 1-acyl-sn-glycerol 3-phosphate (lysophosphatidic acid or LPA). The next three steps are localized to the endoplasmic reticulum membrane. The enzyme 1-acyl-sn-glycerol-3-phosphate acyltransferase converts LPA into phosphatidic acid (1,2-diacyl-sn-glycerol 3-phosphate) by esterifying an acyl-group to the sn-2 position of the glycerol backbone. Next, magnesium-dependent phosphatidate phosphatase catalyzes the conversion of phosphatidic acid into diacylglycerol. Last, the enzyme diacylglycerol O-acyltransferase synthesizes triacylglycerol from diacylglycerol and a fatty acyl-CoA.

Reactions among these elements
1. Dihydroxyacetone phosphate + NADH => Glycerol 3-phosphate + NAD; catalysed by Glycerol-3-phosphate dehydrogenase [NAD(+)], cytoplasmic
2. Myristoleoyl-CoA + Glycerol 3-phosphate => Coenzyme A + LysoPA(14:1(9Z)/0:0); catalysed by Glycerol-3-phosphate acyltransferase (Gpat2)
3. LysoPA(14:1(9Z)/0:0) + Docosadienoyl-CoA => Coenzyme A + PA(14:1(9Z)/22:2(13Z,16Z)); catalysed by 1-Acyl-sn-glycerol-3-phosphate acyltransferase
4. PA(14:1(9Z)/22:2(13Z,16Z)) + Water => DG(14:1(9Z)/22:2(13Z,16Z)/0:0) + Phosphate; catalysed by Phosphatidate phosphatase
5. DG(14:1(9Z)/22:2(13Z,16Z)/0:0) + Palmitoleyl-CoA => TG(14:1(9Z)/22:2(13Z,16Z)/16:1(9Z)) + Coenzyme A; catalysed by Diacylglycerol O-acyltransferase

Proteins
Glycerol-3-phosphate dehydrogenase [NAD(+)], cytoplasmic (Gpd1, Q5I0F4)

Metabolites
Coenzyme A; DG(14:1(9Z)/22:2(13Z,16Z)/0:0); Dihydroxyacetone phosphate; Docosadienoyl-CoA; Glycerol 3-phosphate; Hydrogen Ion; LysoPA(14:1(9Z)/0:0); Myristoleoyl-CoA; NAD; NADH; PA(14:1(9Z)/22:2(13Z,16Z)); Palmitoleyl-CoA; Phosphate; TG(14:1(9Z)/22:2(13Z,16Z)/16:1(9Z)); Water